Pathway: Metabolic pathways - Pseudomonas sp. MT-1 (part 1 of 8)
KEGG pathway psmt01100
Organism: Pseudomonas sp. MT-1 (Prokaryotes > Bacteria > other Gammaproteobacteria > Pseudomonas)
Derived from the reference map by orthology, which does not show that the pathway is active here.
Class: Pathway map

[Fatty acid biosynthesis, elongation (module M00083, complete in this genome)]
Step 1: Acetyl-[acyl-carrier protein] + Malonyl-[acyl-carrier protein] <=> Acetoacetyl-[acp]. Acetyl-[acyl-carrier protein] + Malonyl-[acyl-carrier protein] <=> Acetoacetyl-[acp] + CO2 + Acyl-carrier protein (R04355, EC 2.3.1.179, 2.3.1.41). Catalysed by 3-oxoacyl-[acyl-carrier-protein] synthase I: MT1_2035, MT1_4216; 3-oxoacyl-[acyl-carrier-protein] synthase II: MT1_3232, MT1_4219.
Step 2: Acetoacetyl-[acp] <=> (3R)-3-Hydroxybutanoyl-[acyl-carrier protein]. (3R)-3-Hydroxybutanoyl-[acyl-carrier protein] + NADP+ <=> Acetoacetyl-[acp] + NADPH + H+ (R04533, EC 1.1.1.100). Catalysed by 3-oxoacyl-[acyl-carrier protein] reductase: MT1_1413, MT1_2309, MT1_3003, MT1_3234, MT1_4218.
Step 3: (3R)-3-Hydroxybutanoyl-[acyl-carrier protein] <=> But-2-enoyl-[acyl-carrier protein]. (3R)-3-Hydroxybutanoyl-[acyl-carrier protein] <=> But-2-enoyl-[acyl-carrier protein] + H2O (R04428, EC 4.2.1.59). Catalysed by 3-hydroxyacyl-[acyl-carrier protein] dehydratase / trans-2-decenoyl-[acyl-carrier protein] isomerase: MT1_2036; 3-hydroxyacyl-[acyl-carrier-protein] dehydratase: MT1_3332.
Step 4: But-2-enoyl-[acyl-carrier protein] <=> Butyryl-[acp]. Butyryl-[acp] + NAD+ <=> But-2-enoyl-[acyl-carrier protein] + NADH + H+ (R04429, EC 1.3.1.9). Catalysed by enoyl-[acyl-carrier protein] reductase I: MT1_2588. Alternatively: Butyryl-[acp] + NADP+ <=> But-2-enoyl-[acyl-carrier protein] + NADPH + H+ (R04430, EC 1.3.1.10). Catalysed by enoyl-[acyl-carrier protein] reductase I: MT1_2588.
Step 5: Butyryl-[acp] + Malonyl-[acyl-carrier protein] <=> 3-Oxohexanoyl-[acp]. Butyryl-[acp] + Malonyl-[acyl-carrier protein] <=> 3-Oxohexanoyl-[acp] + CO2 + Acyl-carrier protein (R04952, EC 2.3.1.179, 2.3.1.41). Catalysed by 3-oxoacyl-[acyl-carrier-protein] synthase I: MT1_2035, MT1_4216; 3-oxoacyl-[acyl-carrier-protein] synthase II: MT1_3232, MT1_4219.
Step 6: 3-Oxohexanoyl-[acp] <=> (3R)-3-Hydroxyhexanoyl-[acyl-carrier protein]. (3R)-3-Hydroxyhexanoyl-[acyl-carrier protein] + NADP+ <=> 3-Oxohexanoyl-[acp] + NADPH + H+ (R04953, EC 1.1.1.100). Catalysed by 3-oxoacyl-[acyl-carrier protein] reductase: MT1_1413, MT1_2309, MT1_3003, MT1_3234, MT1_4218.
Step 7: (3R)-3-Hydroxyhexanoyl-[acyl-carrier protein] <=> trans-Hex-2-enoyl-[acp]. (3R)-3-Hydroxyhexanoyl-[acyl-carrier protein] <=> trans-Hex-2-enoyl-[acp] + H2O (R04954, EC 4.2.1.59). Catalysed by 3-hydroxyacyl-[acyl-carrier protein] dehydratase / trans-2-decenoyl-[acyl-carrier protein] isomerase: MT1_2036; 3-hydroxyacyl-[acyl-carrier-protein] dehydratase: MT1_3332.
Step 8: trans-Hex-2-enoyl-[acp] <=> Hexanoyl-[acp]. Hexanoyl-[acp] + NAD+ <=> trans-Hex-2-enoyl-[acp] + NADH + H+ (R04955, EC 1.3.1.9). Catalysed by enoyl-[acyl-carrier protein] reductase I: MT1_2588. Alternatively: Hexanoyl-[acp] + NADP+ <=> trans-Hex-2-enoyl-[acp] + NADPH + H+ (R04956, EC 1.3.1.10). Catalysed by enoyl-[acyl-carrier protein] reductase I: MT1_2588.
Step 9: Hexanoyl-[acp] + Malonyl-[acyl-carrier protein] <=> 3-Oxooctanoyl-[acp]. Hexanoyl-[acp] + Malonyl-[acyl-carrier protein] <=> 3-Oxooctanoyl-[acp] + CO2 + Acyl-carrier protein (R04957, EC 2.3.1.179, 2.3.1.41). Catalysed by 3-oxoacyl-[acyl-carrier-protein] synthase I: MT1_2035, MT1_4216; 3-oxoacyl-[acyl-carrier-protein] synthase II: MT1_3232, MT1_4219.
Step 10: 3-Oxooctanoyl-[acp] <=> (3R)-3-Hydroxyoctanoyl-[acyl-carrier protein]. (3R)-3-Hydroxyoctanoyl-[acyl-carrier protein] + NADP+ <=> 3-Oxooctanoyl-[acp] + NADPH + H+ (R04536, EC 1.1.1.100). Catalysed by 3-oxoacyl-[acyl-carrier protein] reductase: MT1_1413, MT1_2309, MT1_3003, MT1_3234, MT1_4218.
Step 11: (3R)-3-Hydroxyoctanoyl-[acyl-carrier protein] <=> trans-Oct-2-enoyl-[acp]. (3R)-3-Hydroxyoctanoyl-[acyl-carrier protein] <=> trans-Oct-2-enoyl-[acp] + H2O (R04537, EC 4.2.1.59). Catalysed by 3-hydroxyacyl-[acyl-carrier protein] dehydratase / trans-2-decenoyl-[acyl-carrier protein] isomerase: MT1_2036; 3-hydroxyacyl-[acyl-carrier-protein] dehydratase: MT1_3332.
Step 12: trans-Oct-2-enoyl-[acp] <=> Octanoyl-[acp]. Octanoyl-[acp] + NAD+ <=> trans-Oct-2-enoyl-[acp] + NADH + H+ (R04958, EC 1.3.1.9). Catalysed by enoyl-[acyl-carrier protein] reductase I: MT1_2588. Alternatively: Octanoyl-[acp] + NADP+ <=> trans-Oct-2-enoyl-[acp] + NADPH + H+ (R04959, EC 1.3.1.10). Catalysed by enoyl-[acyl-carrier protein] reductase I: MT1_2588.
Step 13: Octanoyl-[acp] + Malonyl-[acyl-carrier protein] <=> 3-Oxodecanoyl-[acp]. Octanoyl-[acp] + Malonyl-[acyl-carrier protein] <=> 3-Oxodecanoyl-[acp] + CO2 + Acyl-carrier protein (R04960, EC 2.3.1.179, 2.3.1.41). Catalysed by 3-oxoacyl-[acyl-carrier-protein] synthase I: MT1_2035, MT1_4216; 3-oxoacyl-[acyl-carrier-protein] synthase II: MT1_3232, MT1_4219.
Step 14: 3-Oxodecanoyl-[acp] <=> (3R)-3-Hydroxydecanoyl-[acyl-carrier protein]. (3R)-3-Hydroxydecanoyl-[acyl-carrier protein] + NADP+ <=> 3-Oxodecanoyl-[acp] + NADPH (R04534, EC 1.1.1.100). Catalysed by 3-oxoacyl-[acyl-carrier protein] reductase: MT1_1413, MT1_2309, MT1_3003, MT1_3234, MT1_4218.
Step 15: (3R)-3-Hydroxydecanoyl-[acyl-carrier protein] <=> trans-Dec-2-enoyl-[acp]. (3R)-3-Hydroxydecanoyl-[acyl-carrier protein] <=> trans-Dec-2-enoyl-[acp] + H2O (R04535, EC 4.2.1.59). Catalysed by 3-hydroxyacyl-[acyl-carrier protein] dehydratase / trans-2-decenoyl-[acyl-carrier protein] isomerase: MT1_2036; 3-hydroxyacyl-[acyl-carrier-protein] dehydratase: MT1_3332.
Step 16: trans-Dec-2-enoyl-[acp] <=> Decanoyl-[acp]. Decanoyl-[acp] + NAD+ <=> trans-Dec-2-enoyl-[acp] + NADH + H+ (R04961, EC 1.3.1.9). Catalysed by enoyl-[acyl-carrier protein] reductase I: MT1_2588. Alternatively: Decanoyl-[acp] + NADP+ <=> trans-Dec-2-enoyl-[acp] + NADPH + H+ (R04962, EC 1.3.1.10). Catalysed by enoyl-[acyl-carrier protein] reductase I: MT1_2588.
Step 17: Decanoyl-[acp] + Malonyl-[acyl-carrier protein] <=> 3-Oxododecanoyl-[acp]. Decanoyl-[acp] + Malonyl-[acyl-carrier protein] <=> 3-Oxododecanoyl-[acp] + CO2 + Acyl-carrier protein (R04963, EC 2.3.1.179, 2.3.1.41). Catalysed by 3-oxoacyl-[acyl-carrier-protein] synthase I: MT1_2035, MT1_4216; 3-oxoacyl-[acyl-carrier-protein] synthase II: MT1_3232, MT1_4219.
Step 18: 3-Oxododecanoyl-[acp] <=> (3R)-3-Hydroxydodecanoyl-[acyl-carrier protein]. (3R)-3-Hydroxydodecanoyl-[acyl-carrier protein] + NADP+ <=> 3-Oxododecanoyl-[acp] + NADPH + H+ (R04964, EC 1.1.1.100). Catalysed by 3-oxoacyl-[acyl-carrier protein] reductase: MT1_1413, MT1_2309, MT1_3003, MT1_3234, MT1_4218.
Step 19: (3R)-3-Hydroxydodecanoyl-[acyl-carrier protein] <=> trans-Dodec-2-enoyl-[acp]. (3R)-3-Hydroxydodecanoyl-[acyl-carrier protein] <=> trans-Dodec-2-enoyl-[acp] + H2O (R04965, EC 4.2.1.59). Catalysed by 3-hydroxyacyl-[acyl-carrier protein] dehydratase / trans-2-decenoyl-[acyl-carrier protein] isomerase: MT1_2036; 3-hydroxyacyl-[acyl-carrier-protein] dehydratase: MT1_3332.
Step 20: trans-Dodec-2-enoyl-[acp] <=> Dodecanoyl-[acyl-carrier protein]. Dodecanoyl-[acyl-carrier protein] + NAD+ <=> trans-Dodec-2-enoyl-[acp] + NADH + H+ (R04724, EC 1.3.1.9). Catalysed by enoyl-[acyl-carrier protein] reductase I: MT1_2588. Alternatively: Dodecanoyl-[acyl-carrier protein] + NADP+ <=> trans-Dodec-2-enoyl-[acp] + NADPH + H+ (R04725, EC 1.3.1.10). Catalysed by enoyl-[acyl-carrier protein] reductase I: MT1_2588.
Step 21: Dodecanoyl-[acyl-carrier protein] + Malonyl-[acyl-carrier protein] <=> 3-Oxotetradecanoyl-[acp]. Dodecanoyl-[acyl-carrier protein] + Malonyl-[acyl-carrier protein] <=> 3-Oxotetradecanoyl-[acp] + CO2 + Acyl-carrier protein (R04726, EC 2.3.1.179, 2.3.1.41). Catalysed by 3-oxoacyl-[acyl-carrier-protein] synthase I: MT1_2035, MT1_4216; 3-oxoacyl-[acyl-carrier-protein] synthase II: MT1_3232, MT1_4219.
Step 22: 3-Oxotetradecanoyl-[acp] <=> (3R)-3-Hydroxytetradecanoyl-[acyl-carrier protein]. (3R)-3-Hydroxytetradecanoyl-[acyl-carrier protein] + NADP+ <=> 3-Oxotetradecanoyl-[acp] + NADPH + H+ (R04566, EC 1.1.1.100). Catalysed by 3-oxoacyl-[acyl-carrier protein] reductase: MT1_1413, MT1_2309, MT1_3003, MT1_3234, MT1_4218.
Step 23: (3R)-3-Hydroxytetradecanoyl-[acyl-carrier protein] <=> trans-Tetradec-2-enoyl-[acp]. (3R)-3-Hydroxytetradecanoyl-[acyl-carrier protein] <=> trans-Tetradec-2-enoyl-[acp] + H2O (R04568, EC 4.2.1.59). Catalysed by 3-hydroxyacyl-[acyl-carrier protein] dehydratase / trans-2-decenoyl-[acyl-carrier protein] isomerase: MT1_2036; 3-hydroxyacyl-[acyl-carrier-protein] dehydratase: MT1_3332.
Step 24: trans-Tetradec-2-enoyl-[acp] <=> Tetradecanoyl-[acp]. Tetradecanoyl-[acp] + NAD+ <=> trans-Tetradec-2-enoyl-[acp] + NADH + H+ (R04966, EC 1.3.1.9). Catalysed by enoyl-[acyl-carrier protein] reductase I: MT1_2588. Alternatively: Tetradecanoyl-[acp] + NADP+ <=> trans-Tetradec-2-enoyl-[acp] + NADPH + H+ (R04967, EC 1.3.1.10). Catalysed by enoyl-[acyl-carrier protein] reductase I: MT1_2588.
Step 25: Tetradecanoyl-[acp] + Malonyl-[acyl-carrier protein] <=> 3-Oxohexadecanoyl-[acp]. Tetradecanoyl-[acp] + Malonyl-[acyl-carrier protein] <=> 3-Oxohexadecanoyl-[acp] + CO2 + Acyl-carrier protein (R04968, EC 2.3.1.179, 2.3.1.41). Catalysed by 3-oxoacyl-[acyl-carrier-protein] synthase I: MT1_2035, MT1_4216; 3-oxoacyl-[acyl-carrier-protein] synthase II: MT1_3232, MT1_4219.
Step 26: 3-Oxohexadecanoyl-[acp] <=> (3R)-3-Hydroxypalmitoyl-[acyl-carrier protein]. (3R)-3-Hydroxypalmitoyl-[acyl-carrier protein] + NADP+ <=> 3-Oxohexadecanoyl-[acp] + NADPH + H+ (R04543, EC 1.1.1.100). Catalysed by 3-oxoacyl-[acyl-carrier protein] reductase: MT1_1413, MT1_2309, MT1_3003, MT1_3234, MT1_4218.
Step 27: (3R)-3-Hydroxypalmitoyl-[acyl-carrier protein] <=> trans-Hexadec-2-enoyl-[acp]. (3R)-3-Hydroxypalmitoyl-[acyl-carrier protein] <=> trans-Hexadec-2-enoyl-[acp] + H2O (R04544, EC 4.2.1.59). Catalysed by 3-hydroxyacyl-[acyl-carrier protein] dehydratase / trans-2-decenoyl-[acyl-carrier protein] isomerase: MT1_2036; 3-hydroxyacyl-[acyl-carrier-protein] dehydratase: MT1_3332.
Step 28: trans-Hexadec-2-enoyl-[acp] <=> Hexadecanoyl-[acp]. Hexadecanoyl-[acp] + NAD+ <=> trans-Hexadec-2-enoyl-[acp] + NADH + H+ (R04969, EC 1.3.1.9). Catalysed by enoyl-[acyl-carrier protein] reductase I: MT1_2588. Alternatively: Hexadecanoyl-[acp] + NADP+ <=> trans-Hexadec-2-enoyl-[acp] + NADPH + H+ (R04970, EC 1.3.1.10). Catalysed by enoyl-[acyl-carrier protein] reductase I: MT1_2588.

[beta-Oxidation (module M00087, complete in this genome)]
Step 1: Palmitoyl-CoA <=> trans-Hexadec-2-enoyl-CoA. Palmitoyl-CoA + FAD <=> trans-Hexadec-2-enoyl-CoA + FADH2 (R01279, EC 1.3.8.7, 1.3.99.-). Catalysed by acyl-CoA dehydrogenase: MT1_1618, MT1_2616, MT1_3924; acyl-CoA dehydrogenase: MT1_2846.
Step 2: trans-Hexadec-2-enoyl-CoA <=> (S)-3-Hydroxyhexadecanoyl-CoA. (S)-3-Hydroxyhexadecanoyl-CoA <=> trans-Hexadec-2-enoyl-CoA + H2O (R04738, EC 4.2.1.17). Catalysed by 3-hydroxyacyl-CoA dehydrogenase / enoyl-CoA hydratase / 3-hydroxybutyryl-CoA epimerase / enoyl-CoA isomerase: MT1_2951.
Step 3: (S)-3-Hydroxyhexadecanoyl-CoA <=> 3-Oxopalmitoyl-CoA. (S)-3-Hydroxyhexadecanoyl-CoA + NAD+ <=> 3-Oxopalmitoyl-CoA + NADH + H+ (R04737, EC 1.1.1.35). Catalysed by 3-hydroxyacyl-CoA dehydrogenase / enoyl-CoA hydratase / 3-hydroxybutyryl-CoA epimerase / enoyl-CoA isomerase: MT1_2951; 3-hydroxyacyl-CoA dehydrogenase: MT1_0436.
Step 4: 3-Oxopalmitoyl-CoA <=> Tetradecanoyl-CoA + Acetyl-CoA. Tetradecanoyl-CoA + Acetyl-CoA <=> CoA + 3-Oxopalmitoyl-CoA (R03991, EC 2.3.1.16). Catalysed by acetyl-CoA acyltransferase: MT1_2859, MT1_2950.
Step 5: Tetradecanoyl-CoA <=> trans-Tetradec-2-enoyl-CoA. Tetradecanoyl-CoA + FAD <=> trans-Tetradec-2-enoyl-CoA + FADH2 (R03990, EC 1.3.8.7, 1.3.99.-). Catalysed by acyl-CoA dehydrogenase: MT1_1618, MT1_2616, MT1_3924; acyl-CoA dehydrogenase: MT1_2846.
Step 6: trans-Tetradec-2-enoyl-CoA <=> (S)-3-Hydroxytetradecanoyl-CoA. (S)-3-Hydroxytetradecanoyl-CoA <=> trans-Tetradec-2-enoyl-CoA + H2O (R04740, EC 4.2.1.17). Catalysed by 3-hydroxyacyl-CoA dehydrogenase / enoyl-CoA hydratase / 3-hydroxybutyryl-CoA epimerase / enoyl-CoA isomerase: MT1_2951.
Step 7: (S)-3-Hydroxytetradecanoyl-CoA <=> 3-Oxotetradecanoyl-CoA. (S)-3-Hydroxytetradecanoyl-CoA + NAD+ <=> 3-Oxotetradecanoyl-CoA + NADH (R04739, EC 1.1.1.35). Catalysed by 3-hydroxyacyl-CoA dehydrogenase / enoyl-CoA hydratase / 3-hydroxybutyryl-CoA epimerase / enoyl-CoA isomerase: MT1_2951; 3-hydroxyacyl-CoA dehydrogenase: MT1_0436.
Step 8: 3-Oxotetradecanoyl-CoA <=> Lauroyl-CoA + Acetyl-CoA. Lauroyl-CoA + Acetyl-CoA <=> CoA + 3-Oxotetradecanoyl-CoA (R03858, EC 2.3.1.16). Catalysed by acetyl-CoA acyltransferase: MT1_2859, MT1_2950.
Step 9: Lauroyl-CoA <=> 2-trans-Dodecenoyl-CoA. Lauroyl-CoA + FAD <=> 2-trans-Dodecenoyl-CoA + FADH2 (R03857, EC 1.3.8.7, 1.3.99.-). Catalysed by acyl-CoA dehydrogenase: MT1_1618, MT1_2616, MT1_3924; acyl-CoA dehydrogenase: MT1_2846.
Step 10: 2-trans-Dodecenoyl-CoA <=> (S)-3-Hydroxydodecanoyl-CoA. (S)-3-Hydroxydodecanoyl-CoA <=> 2-trans-Dodecenoyl-CoA + H2O (R04170, EC 4.2.1.17). Catalysed by 3-hydroxyacyl-CoA dehydrogenase / enoyl-CoA hydratase / 3-hydroxybutyryl-CoA epimerase / enoyl-CoA isomerase: MT1_2951.
Step 11: (S)-3-Hydroxydodecanoyl-CoA <=> 3-Oxododecanoyl-CoA. (S)-3-Hydroxydodecanoyl-CoA + NAD+ <=> 3-Oxododecanoyl-CoA + NADH + H+ (R04741, EC 1.1.1.35). Catalysed by 3-hydroxyacyl-CoA dehydrogenase / enoyl-CoA hydratase / 3-hydroxybutyryl-CoA epimerase / enoyl-CoA isomerase: MT1_2951; 3-hydroxyacyl-CoA dehydrogenase: MT1_0436.
Step 12: 3-Oxododecanoyl-CoA <=> Decanoyl-CoA + Acetyl-CoA. Decanoyl-CoA + Acetyl-CoA <=> CoA + 3-Oxododecanoyl-CoA (R04742, EC 2.3.1.16). Catalysed by acetyl-CoA acyltransferase: MT1_2859, MT1_2950.
Step 13: Decanoyl-CoA <=> trans-Dec-2-enoyl-CoA. Decanoyl-CoA + FAD <=> trans-Dec-2-enoyl-CoA + FADH2 (R04754, EC 1.3.8.7, 1.3.99.-). Catalysed by acyl-CoA dehydrogenase: MT1_1618, MT1_2616, MT1_3924; acyl-CoA dehydrogenase: MT1_2846.
Step 14: trans-Dec-2-enoyl-CoA <=> (S)-Hydroxydecanoyl-CoA. (S)-Hydroxydecanoyl-CoA <=> trans-Dec-2-enoyl-CoA + H2O (R04744, EC 4.2.1.17). Catalysed by 3-hydroxyacyl-CoA dehydrogenase / enoyl-CoA hydratase / 3-hydroxybutyryl-CoA epimerase / enoyl-CoA isomerase: MT1_2951.
Step 15: (S)-Hydroxydecanoyl-CoA <=> 3-Oxodecanoyl-CoA. (S)-Hydroxydecanoyl-CoA + NAD+ <=> 3-Oxodecanoyl-CoA + NADH + H+ (R04743, EC 1.1.1.35). Catalysed by 3-hydroxyacyl-CoA dehydrogenase: MT1_0436.
Step 16: 3-Oxodecanoyl-CoA <=> Octanoyl-CoA + Acetyl-CoA. Octanoyl-CoA + Acetyl-CoA <=> CoA + 3-Oxodecanoyl-CoA (R03778, EC 2.3.1.16). Catalysed by acetyl-CoA acyltransferase: MT1_2859, MT1_2950.
Step 17: Octanoyl-CoA <=> trans-Oct-2-enoyl-CoA. Octanoyl-CoA + FAD <=> trans-Oct-2-enoyl-CoA + FADH2 (R03777, EC 1.3.8.7, 1.3.99.-). Catalysed by acyl-CoA dehydrogenase: MT1_1618, MT1_2616, MT1_3924; acyl-CoA dehydrogenase: MT1_2846.
Step 18: trans-Oct-2-enoyl-CoA <=> (S)-3-Hydroxyoctanoyl-CoA. (S)-3-Hydroxyoctanoyl-CoA <=> trans-Oct-2-enoyl-CoA + H2O (R04746, EC 4.2.1.17). Catalysed by 3-hydroxyacyl-CoA dehydrogenase / enoyl-CoA hydratase / 3-hydroxybutyryl-CoA epimerase / enoyl-CoA isomerase: MT1_2951.
Step 19: (S)-3-Hydroxyoctanoyl-CoA <=> 3-Oxooctanoyl-CoA. (S)-3-Hydroxyoctanoyl-CoA + NAD+ <=> 3-Oxooctanoyl-CoA + NADH + H+ (R04745, EC 1.1.1.35). Catalysed by 3-hydroxyacyl-CoA dehydrogenase / enoyl-CoA hydratase / 3-hydroxybutyryl-CoA epimerase / enoyl-CoA isomerase: MT1_2951; 3-hydroxyacyl-CoA dehydrogenase: MT1_0436.
Step 20: 3-Oxooctanoyl-CoA <=> Hexanoyl-CoA + Acetyl-CoA. Hexanoyl-CoA + Acetyl-CoA <=> CoA + 3-Oxooctanoyl-CoA (R04747, EC 2.3.1.16). Catalysed by acetyl-CoA acyltransferase: MT1_2859, MT1_2950.
Step 21: Hexanoyl-CoA <=> trans-Hex-2-enoyl-CoA. Hexanoyl-CoA + FAD <=> trans-Hex-2-enoyl-CoA + FADH2 (R04751, EC 1.3.8.1, 1.3.8.7, 1.3.99.-). Catalysed by butyryl-CoA dehydrogenase: MT1_2271; acyl-CoA dehydrogenase: MT1_1618, MT1_2616, MT1_3924; acyl-CoA dehydrogenase: MT1_2846.
Step 22: trans-Hex-2-enoyl-CoA <=> (S)-Hydroxyhexanoyl-CoA. (S)-Hydroxyhexanoyl-CoA <=> trans-Hex-2-enoyl-CoA + H2O (R04749, EC 4.2.1.17). Catalysed by 3-hydroxyacyl-CoA dehydrogenase / enoyl-CoA hydratase / 3-hydroxybutyryl-CoA epimerase / enoyl-CoA isomerase: MT1_2951.
Step 23: (S)-Hydroxyhexanoyl-CoA <=> 3-Oxohexanoyl-CoA. (S)-Hydroxyhexanoyl-CoA + NAD+ <=> 3-Oxohexanoyl-CoA + NADH + H+ (R04748, EC 1.1.1.35). Catalysed by 3-hydroxyacyl-CoA dehydrogenase / enoyl-CoA hydratase / 3-hydroxybutyryl-CoA epimerase / enoyl-CoA isomerase: MT1_2951; 3-hydroxyacyl-CoA dehydrogenase: MT1_0436.
Step 24: 3-Oxohexanoyl-CoA <=> Butanoyl-CoA + Acetyl-CoA. Acetyl-CoA + Butanoyl-CoA <=> CoA + 3-Oxohexanoyl-CoA (R01177, EC 2.3.1.16, 2.3.1.9). Catalysed by acetyl-CoA C-acetyltransferase: MT1_2162, MT1_2220, MT1_2270, MT1_3680; acetyl-CoA acyltransferase: MT1_2859, MT1_2950.
Step 25: Butanoyl-CoA <=> Crotonoyl-CoA. Butanoyl-CoA + FAD <=> FADH2 + Crotonoyl-CoA (R01175, EC 1.3.8.1, 1.3.8.7, 1.3.99.-). Catalysed by butyryl-CoA dehydrogenase: MT1_2271; acyl-CoA dehydrogenase: MT1_1618, MT1_2616, MT1_3924; acyl-CoA dehydrogenase: MT1_2846.
Step 26: Crotonoyl-CoA <=> (S)-3-Hydroxybutanoyl-CoA. (S)-3-Hydroxybutanoyl-CoA <=> Crotonoyl-CoA + H2O (R03026, EC 4.2.1.17). Catalysed by 3-hydroxyacyl-CoA dehydrogenase / enoyl-CoA hydratase / 3-hydroxybutyryl-CoA epimerase / enoyl-CoA isomerase: MT1_2951.
Step 27: (S)-3-Hydroxybutanoyl-CoA <=> Acetoacetyl-CoA. (S)-3-Hydroxybutanoyl-CoA + NAD+ <=> Acetoacetyl-CoA + NADH + H+ (R01975, EC 1.1.1.35). Catalysed by 3-hydroxyacyl-CoA dehydrogenase / enoyl-CoA hydratase / 3-hydroxybutyryl-CoA epimerase / enoyl-CoA isomerase: MT1_2951; 3-hydroxyacyl-CoA dehydrogenase: MT1_0436.
Step 28: Acetoacetyl-CoA <=> Acetyl-CoA. 2 Acetyl-CoA <=> CoA + Acetoacetyl-CoA (R00238, EC 2.3.1.16, 2.3.1.9). Catalysed by acetyl-CoA C-acetyltransferase: MT1_2162, MT1_2220, MT1_2270, MT1_3680; acetyl-CoA acyltransferase: MT1_2859, MT1_2950.

[Citrate cycle (TCA cycle, Krebs cycle) (module M00009, complete in this genome)]
Step 1: Acetyl-CoA + Oxaloacetate <=> Citrate. Citrate + CoA <=> Acetyl-CoA + H2O + Oxaloacetate (R00351, EC 2.3.3.1, 2.3.3.5). Catalysed by citrate synthase: MT1_2017; 2-methylcitrate synthase: MT1_2078.
Step 2: Citrate <=> Isocitrate. Citrate <=> cis-Aconitate + H2O (R01325, EC 4.2.1.3). Catalysed by aconitate hydratase 2 / 2-methylisocitrate dehydratase: MT1_2535; aconitate hydratase A / 2-methylisocitrate dehydratase: MT1_2640. Then: Isocitrate <=> cis-Aconitate + H2O (R01900, EC 4.2.1.3). Catalysed by aconitate hydratase 2 / 2-methylisocitrate dehydratase: MT1_2535; aconitate hydratase A / 2-methylisocitrate dehydratase: MT1_2640. Alternatively: Citrate <=> Isocitrate (R01324, EC 4.2.1.3). Catalysed by aconitate hydratase 2 / 2-methylisocitrate dehydratase: MT1_2535; aconitate hydratase A / 2-methylisocitrate dehydratase: MT1_2640.
Step 3: Isocitrate <=> 2-Oxoglutarate. Isocitrate + NADP+ <=> Oxalosuccinate + NADPH + H+ (R01899, EC 1.1.1.42). Catalysed by isocitrate dehydrogenase: MT1_2098, MT1_2099. Then: Oxalosuccinate <=> 2-Oxoglutarate + CO2 (R00268, EC 1.1.1.42). Catalysed by isocitrate dehydrogenase: MT1_2098, MT1_2099. Alternatively: Isocitrate + NADP+ <=> 2-Oxoglutarate + CO2 + NADPH + H+ (R00267, EC 1.1.1.42). Catalysed by isocitrate dehydrogenase: MT1_2098, MT1_2099.
Step 4: 2-Oxoglutarate + Enzyme N6-(lipoyl)lysine => [Dihydrolipoyllysine-residue succinyltransferase] S-succinyldihydrolipoyllysine. 2-Oxoglutarate + Thiamin diphosphate <=> 3-Carboxy-1-hydroxypropyl-ThPP + CO2 (R00621, EC 1.2.4.2). Catalysed by 2-oxoglutarate dehydrogenase E1 component: MT1_2022. Then: 3-Carboxy-1-hydroxypropyl-ThPP + Enzyme N6-(lipoyl)lysine <=> [Dihydrolipoyllysine-residue succinyltransferase] S-succinyldihydrolipoyllysine + Thiamin diphosphate (R03316, EC 1.2.4.2). Catalysed by 2-oxoglutarate dehydrogenase E1 component: MT1_2022. Alternatively: 2-Oxoglutarate + Enzyme N6-(lipoyl)lysine <=> [Dihydrolipoyllysine-residue succinyltransferase] S-succinyldihydrolipoyllysine + CO2 (R01700, EC 1.2.4.2). Catalysed by 2-oxoglutarate dehydrogenase E1 component: MT1_2022.
Step 5: [Dihydrolipoyllysine-residue succinyltransferase] S-succinyldihydrolipoyllysine => Succinyl-CoA + Enzyme N6-(dihydrolipoyl)lysine. Succinyl-CoA + Enzyme N6-(dihydrolipoyl)lysine <=> CoA + [Dihydrolipoyllysine-residue succinyltransferase] S-succinyldihydrolipoyllysine (R02570, EC 2.3.1.61). Catalysed by 2-oxoglutarate dehydrogenase E2 component (dihydrolipoamide succinyltransferase): MT1_2023.
Step 6: Enzyme N6-(dihydrolipoyl)lysine <=> Enzyme N6-(lipoyl)lysine. Enzyme N6-(dihydrolipoyl)lysine + NAD+ <=> Enzyme N6-(lipoyl)lysine + NADH + H+ (R07618, EC 1.8.1.4). Catalysed by dihydrolipoyl dehydrogenase: MT1_2024.
Step 7: Succinyl-CoA <=> Succinate. ATP + Succinate + CoA <=> ADP + Orthophosphate + Succinyl-CoA (R00405, EC 6.2.1.5). Catalysed by succinyl-CoA synthetase alpha subunit: MT1_2026; succinyl-CoA synthetase beta subunit: MT1_2025. Alternatively: Succinyl-CoA + Acetate <=> Acetyl-CoA + Succinate (R10343, EC 2.8.3.18). Catalysed by succinyl-CoA:acetate CoA-transferase: MT1_3172.
Step 8: Succinate <=> Fumarate. Quinone + Succinate <=> Hydroquinone + Fumarate (R02164, EC 1.3.5.1). Catalysed by succinate dehydrogenase flavoprotein subunit: MT1_2020; succinate dehydrogenase iron-sulfur subunit: MT1_2021; succinate dehydrogenase cytochrome b subunit: MT1_2018; succinate dehydrogenase membrane anchor subunit: MT1_2019.
Step 9: Fumarate <=> (S)-Malate. (S)-Malate <=> Fumarate + H2O (R01082, EC 4.2.1.2). Catalysed by fumarate hydratase, class I: MT1_3603; fumarate hydratase, class II: MT1_2858.
Step 10: (S)-Malate <=> Oxaloacetate. (S)-Malate + Quinone <=> Oxaloacetate + Hydroquinone (R00361, EC 1.1.5.4). Catalysed by malate dehydrogenase (quinone): MT1_3645.

[Tetrahydrofolate biosynthesis, GTP => THF (module M00126, complete in this genome)]
Step 1: GTP <=> Formamidopyrimidine nucleoside triphosphate. GTP + H2O <=> Formamidopyrimidine nucleoside triphosphate (R00428, EC 3.5.4.16). Catalysed by GTP cyclohydrolase IA: MT1_2363, MT1_2688.
Step 2: Formamidopyrimidine nucleoside triphosphate <=> 2,5-Diaminopyrimidine nucleoside triphosphate. Formamidopyrimidine nucleoside triphosphate + H2O <=> 2,5-Diaminopyrimidine nucleoside triphosphate + Formate (R05046, EC 3.5.4.16). Catalysed by GTP cyclohydrolase IA: MT1_2363, MT1_2688.
Step 3: 2,5-Diaminopyrimidine nucleoside triphosphate <=> 2,5-Diamino-6-(5'-triphosphoryl-3',4'-trihydroxy-2'-oxopentyl)-amino-4-oxopyrimidine (R05048, EC 3.5.4.16). Catalysed by GTP cyclohydrolase IA: MT1_2363, MT1_2688.
Step 4: 2,5-Diamino-6-(5'-triphosphoryl-3',4'-trihydroxy-2'-oxopentyl)-amino-4-oxopyrimidine <=> 7,8-Dihydroneopterin 3'-triphosphate. 7,8-Dihydroneopterin 3'-triphosphate + H2O <=> 2,5-Diamino-6-(5'-triphosphoryl-3',4'-trihydroxy-2'-oxopentyl)-amino-4-oxopyrimidine (R04639, EC 3.5.4.16). Catalysed by GTP cyclohydrolase IA: MT1_2363, MT1_2688.
Step 5: 7,8-Dihydroneopterin 3'-triphosphate <=> Dihydroneopterin phosphate. Reaction R04638. No gene is listed for this step.
Step 6: Dihydroneopterin phosphate <=> 7,8-Dihydroneopterin. Reaction R04621. No gene is listed for this step.
  Alternative to steps 5-6: 7,8-Dihydroneopterin 3'-triphosphate <=> 7,8-Dihydroneopterin. 7,8-Dihydroneopterin 3'-triphosphate + 3 H2O <=> 7,8-Dihydroneopterin + 3 Orthophosphate (R04620, EC 3.1.3.1). Catalysed by alkaline phosphatase D: MT1_1222.
Step 7: 7,8-Dihydroneopterin <=> 6-(Hydroxymethyl)-7,8-dihydropterin. 7,8-Dihydroneopterin <=> Glycolaldehyde + 6-(Hydroxymethyl)-7,8-dihydropterin (R03504, EC 4.1.2.25). Catalysed by 7,8-dihydroneopterin aldolase/epimerase/oxygenase: MT1_4192.
Step 8: 6-(Hydroxymethyl)-7,8-dihydropterin <=> 6-Hydroxymethyl-7,8-dihydropterin diphosphate. ATP + 6-(Hydroxymethyl)-7,8-dihydropterin <=> AMP + 6-Hydroxymethyl-7,8-dihydropterin diphosphate (R03503, EC 2.7.6.3). Catalysed by 2-amino-4-hydroxy-6-hydroxymethyldihydropteridine diphosphokinase: MT1_3674, MT1_4191.
Step 9: From the product of step 7: 6-(Hydroxymethyl)-7,8-dihydropterin <=> Dihydropteroate. 6-(Hydroxymethyl)-7,8-dihydropterin + 4-Aminobenzoate <=> Dihydropteroate + H2O (R03066, EC 2.5.1.15). Catalysed by dihydropteroate synthase: MT1_3696.
Step 10: From the product of step 8: 6-Hydroxymethyl-7,8-dihydropterin diphosphate <=> Dihydropteroate. 6-Hydroxymethyl-7,8-dihydropterin diphosphate + 4-Aminobenzoate <=> Diphosphate + Dihydropteroate (R03067, EC 2.5.1.15). Catalysed by dihydropteroate synthase: MT1_3696.
Step 11: Dihydropteroate <=> Dihydrofolate. ATP + Dihydropteroate + L-Glutamate <=> ADP + Orthophosphate + Dihydrofolate (R02237, EC 6.3.2.12, 6.3.2.17). Catalysed by dihydrofolate synthase / folylpolyglutamate synthase: MT1_1937.
Step 12: Dihydrofolate <=> Tetrahydrofolate. Tetrahydrofolate + NAD+ <=> Dihydrofolate + NADH + H+ (R00936, EC 1.5.1.3). Catalysed by dihydrofolate reductase: MT1_0697; dihydromonapterin reductase / dihydrofolate reductase: MT1_3613. Alternatively: Tetrahydrofolate + NADP+ <=> Dihydrofolate + NADPH + H+ (R00939, EC 1.5.1.3). Catalysed by dihydrofolate reductase: MT1_0697; dihydromonapterin reductase / dihydrofolate reductase: MT1_3613.

[De novo purine biosynthesis, PRPP + glutamine => IMP (module M00048, complete in this genome)]
Step 1: 5-Phospho-alpha-D-ribose 1-diphosphate + L-Glutamine <=> 5-Phosphoribosylamine. 5-Phosphoribosylamine + Diphosphate + L-Glutamate <=> L-Glutamine + 5-Phospho-alpha-D-ribose 1-diphosphate + H2O (R01072, EC 2.4.2.14). Catalysed by amidophosphoribosyltransferase: MT1_1940.
Step 2: 5-Phosphoribosylamine <=> 5'-Phosphoribosylglycinamide. ATP + 5-Phosphoribosylamine + Glycine <=> ADP + Orthophosphate + 5'-Phosphoribosylglycinamide (R04144, EC 6.3.4.13). Catalysed by phosphoribosylamine---glycine ligase: MT1_1321.
Step 3: 5'-Phosphoribosylglycinamide <=> 5'-Phosphoribosyl-N-formylglycinamide. 10-Formyltetrahydrofolate + 5'-Phosphoribosylglycinamide <=> Tetrahydrofolate + 5'-Phosphoribosyl-N-formylglycinamide (R04325, EC 2.1.2.2). Catalysed by phosphoribosylglycinamide formyltransferase 1: MT1_3204. Alternatively: Formate + ATP + 5'-Phosphoribosylglycinamide <=> ADP + Orthophosphate + 5'-Phosphoribosyl-N-formylglycinamide (R06974, EC 6.3.1.21). Catalysed by phosphoribosylglycinamide formyltransferase 2: MT1_3559.
Step 4: 5'-Phosphoribosyl-N-formylglycinamide <=> 2-(Formamido)-N1-(5'-phosphoribosyl)acetamidine. ATP + 5'-Phosphoribosyl-N-formylglycinamide + L-Glutamine + H2O <=> ADP + Orthophosphate + 2-(Formamido)-N1-(5'-phosphoribosyl)acetamidine + L-Glutamate (R04463, EC 6.3.5.3). Catalysed by phosphoribosylformylglycinamidine synthase: MT1_3567.
Step 5: 2-(Formamido)-N1-(5'-phosphoribosyl)acetamidine <=> Aminoimidazole ribotide. ATP + 2-(Formamido)-N1-(5'-phosphoribosyl)acetamidine <=> ADP + Orthophosphate + Aminoimidazole ribotide (R04208, EC 6.3.3.1). Catalysed by phosphoribosylformylglycinamidine cyclo-ligase: MT1_3203.
Step 6: Aminoimidazole ribotide <=> 5-Carboxyamino-1-(5-phospho-D-ribosyl)imidazole. ATP + Aminoimidazole ribotide + HCO3- <=> ADP + Orthophosphate + 5-Carboxyamino-1-(5-phospho-D-ribosyl)imidazole (R07404, EC 6.3.4.18). Catalysed by 5-(carboxyamino)imidazole ribonucleotide synthase: MT1_0587.
Step 7: 5-Carboxyamino-1-(5-phospho-D-ribosyl)imidazole <=> 1-(5-Phospho-D-ribosyl)-5-amino-4-imidazolecarboxylate (R07405, EC 5.4.99.18). Catalysed by 5-(carboxyamino)imidazole ribonucleotide mutase: MT1_0586.
Step 8: 1-(5-Phospho-D-ribosyl)-5-amino-4-imidazolecarboxylate <=> 1-(5'-Phosphoribosyl)-5-amino-4-(N-succinocarboxamide)-imidazole. ATP + 1-(5-Phospho-D-ribosyl)-5-amino-4-imidazolecarboxylate + L-Aspartate <=> ADP + Orthophosphate + 1-(5'-Phosphoribosyl)-5-amino-4-(N-succinocarboxamide)-imidazole (R04591, EC 6.3.2.6). Catalysed by phosphoribosylaminoimidazole-succinocarboxamide synthase: MT1_3163.
Step 9: 1-(5'-Phosphoribosyl)-5-amino-4-(N-succinocarboxamide)-imidazole <=> 1-(5'-Phosphoribosyl)-5-amino-4-imidazolecarboxamide. 1-(5'-Phosphoribosyl)-5-amino-4-(N-succinocarboxamide)-imidazole <=> Fumarate + 1-(5'-Phosphoribosyl)-5-amino-4-imidazolecarboxamide (R04559, EC 4.3.2.2). Catalysed by adenylosuccinate lyase: MT1_2094.
Step 10: 1-(5'-Phosphoribosyl)-5-amino-4-imidazolecarboxamide <=> 1-(5'-Phosphoribosyl)-5-formamido-4-imidazolecarboxamide. 10-Formyltetrahydrofolate + 1-(5'-Phosphoribosyl)-5-amino-4-imidazolecarboxamide <=> Tetrahydrofolate + 1-(5'-Phosphoribosyl)-5-formamido-4-imidazolecarboxamide (R04560, EC 2.1.2.3). Catalysed by phosphoribosylaminoimidazolecarboxamide formyltransferase / IMP cyclohydrolase: MT1_1322.
Step 11: 1-(5'-Phosphoribosyl)-5-formamido-4-imidazolecarboxamide <=> IMP. IMP + H2O <=> 1-(5'-Phosphoribosyl)-5-formamido-4-imidazolecarboxamide (R01127, EC 3.5.4.10). Catalysed by phosphoribosylaminoimidazolecarboxamide formyltransferase / IMP cyclohydrolase: MT1_1322.

[Valine/isoleucine biosynthesis, pyruvate => valine / 2-oxobutanoate => isoleucine (module M00019, complete in this genome)]
Step 1: Pyruvate <=> (S)-2-Acetolactate. (S)-2-Acetolactate + CO2 <=> 2 Pyruvate (R00226, EC 2.2.1.6). Catalysed by acetolactate synthase I/II/III large subunit: MT1_1343; acetolactate synthase I/III small subunit: MT1_1344.
Step 2: (S)-2-Acetolactate <=> 3-Hydroxy-3-methyl-2-oxobutanoic acid (R05071, EC 1.1.1.86). Catalysed by ketol-acid reductoisomerase: MT1_1345.
Step 3: 3-Hydroxy-3-methyl-2-oxobutanoic acid => (R)-2,3-Dihydroxy-3-methylbutanoate. (R)-2,3-Dihydroxy-3-methylbutanoate + NADP+ <=> 3-Hydroxy-3-methyl-2-oxobutanoic acid + NADPH + H+ (R04440, EC 1.1.1.86). Catalysed by ketol-acid reductoisomerase: MT1_1345.
  Alternative to steps 2-3: (S)-2-Acetolactate => (R)-2,3-Dihydroxy-3-methylbutanoate. (R)-2,3-Dihydroxy-3-methylbutanoate + NADP+ <=> (S)-2-Acetolactate + NADPH + H+ (R04439, EC 1.1.1.86). Catalysed by ketol-acid reductoisomerase: MT1_1345.
Step 4: (R)-2,3-Dihydroxy-3-methylbutanoate <=> 3-Methyl-2-oxobutanoic acid. (R)-2,3-Dihydroxy-3-methylbutanoate <=> 3-Methyl-2-oxobutanoic acid + H2O (R04441, EC 4.2.1.9). Catalysed by dihydroxy-acid dehydratase: MT1_0703.
Step 5: 3-Methyl-2-oxobutanoic acid <=> L-Valine. L-Valine + 2-Oxoglutarate <=> 3-Methyl-2-oxobutanoic acid + L-Glutamate (R01214, EC 2.6.1.42). Catalysed by branched-chain amino acid aminotransferase: MT1_0886.
Step 6: New starting compound: 2-Oxobutanoate <=> (S)-2-Aceto-2-hydroxybutanoate. Pyruvate + 2-Oxobutanoate <=> (S)-2-Aceto-2-hydroxybutanoate + CO2 (R08648, EC 2.2.1.6). Catalysed by acetolactate synthase I/II/III large subunit: MT1_1343; acetolactate synthase I/III small subunit: MT1_1344.
Step 7: (S)-2-Aceto-2-hydroxybutanoate <=> (R)-3-Hydroxy-3-methyl-2-oxopentanoate (R05069, EC 1.1.1.86). Catalysed by ketol-acid reductoisomerase: MT1_1345.
Step 8: (R)-3-Hydroxy-3-methyl-2-oxopentanoate => (R)-2,3-Dihydroxy-3-methylpentanoate. (R)-2,3-Dihydroxy-3-methylpentanoate + NADP+ <=> (R)-3-Hydroxy-3-methyl-2-oxopentanoate + NADPH + H+ (R05068, EC 1.1.1.86). Catalysed by ketol-acid reductoisomerase: MT1_1345.
